Cardiolipin Biosynthesis CL(20:4(5Z,8Z,11Z,14Z)/18:1(11Z)/22:5(7Z,10Z,13Z,16Z,19Z)/18:1(9Z)) (SMP0079847, PW080863)

Organism: Bos taurus
Category: Metabolite Pathway / Metabolic
Propagated by homology from SMP0029649

Reactions and transport:
1. NADH + Dihydroxyacetone phosphate + Hydrogen Ion => NAD + Glycerol 3-phosphate; catalysed by Glycerol-3-phosphate dehydrogenase [NAD(+)], cytoplasmic (GPD1)
2. Arachidonyl-CoA + Glycerol 3-phosphate => Coenzyme A + LPA(20:4(5Z,8Z,11Z,14Z)/0:0); catalysed by Dihydroxyacetone phosphate acyltransferase (GNPAT)
3. LPA(20:4(5Z,8Z,11Z,14Z)/0:0) + cis-Vaccenoyl-CoA => Coenzyme A + PA(20:4(5Z,8Z,11Z,14Z)/18:1(11Z)); catalysed by 1-acyl-sn-glycerol-3-phosphate acyltransferase delta (AGPAT4)
4. Transport: PA(20:4(5Z,8Z,11Z,14Z)/18:1(11Z)) [Mitochondrial Outer Membrane] => PA(20:4(5Z,8Z,11Z,14Z)/18:1(11Z)) [Mitochondrial Inner Membrane]
5. Cytidine triphosphate + PA(20:4(5Z,8Z,11Z,14Z)/18:1(11Z)) => CDP-DG(20:4(5Z,8Z,11Z,14Z)/18:1(11Z)) + Pyrophosphate; catalysed by Phosphatidate cytidylyltransferase 2 (CDS2); EC 2.7.7.41
6. CDP-DG(20:4(5Z,8Z,11Z,14Z)/18:1(11Z)) + Glycerol 3-phosphate => Cytidine monophosphate + PGP(20:4(5Z,8Z,11Z,14Z)/18:1(11Z)); catalysed by CDP-diacylglycerol--glycerol-3-phosphate 3-phosphatidyltransferase, mitochondrial (PGS1); EC 2.7.8.5
7. Water + PGP(20:4(5Z,8Z,11Z,14Z)/18:1(11Z)) => Phosphate + PG(20:4(5Z,8Z,11Z,14Z)/18:1(11Z)); catalysed by Protein tyrosine phosphatase, mitochondrial 1 (PTPMT1)
8. CDP-DG(22:5(7Z,10Z,13Z,16Z,19Z)/18:1(9Z)) + PG(20:4(5Z,8Z,11Z,14Z)/18:1(11Z)) => Cytidine monophosphate + CL(20:4(5Z,8Z,11Z,14Z)/18:1(11Z)/22:5(7Z,10Z,13Z,16Z,19Z)/18:1(9Z)); catalysed by CRLS1 protein (CRLS1)

Linked pathways:
Glycolysis via Dihydroxyacetone phosphate

Proteins:
Glycerol-3-phosphate dehydrogenase [NAD(+)], cytoplasmic (GPD1, Q5EA88); Phosphatidate cytidylyltransferase 2 (CDS2, A0JNC1); Dihydroxyacetone phosphate acyltransferase (GNPAT, A4IF87); CDP-diacylglycerol--glycerol-3-phosphate 3-phosphatidyltransferase, mitochondrial (PGS1, Q2KJ28); CRLS1 protein (CRLS1, A5PJS7); Protein tyrosine phosphatase, mitochondrial 1 (PTPMT1, Q2NKZ7); 1-acyl-sn-glycerol-3-phosphate acyltransferase delta (AGPAT4, Q5E9R2)

Metabolites:
Arachidonyl-CoA; CDP-DG(20:4(5Z,8Z,11Z,14Z)/18:1(11Z)); CDP-DG(22:5(7Z,10Z,13Z,16Z,19Z)/18:1(9Z)); CL(20:4(5Z,8Z,11Z,14Z)/18:1(11Z)/22:5(7Z,10Z,13Z,16Z,19Z)/18:1(9Z)); Coenzyme A; Cytidine monophosphate; Cytidine triphosphate; Dihydroxyacetone phosphate; Glycerol 3-phosphate; Hydrogen Ion; LPA(20:4(5Z,8Z,11Z,14Z)/0:0); NAD; NADH; PA(20:4(5Z,8Z,11Z,14Z)/18:1(11Z)); PG(20:4(5Z,8Z,11Z,14Z)/18:1(11Z)); PGP(20:4(5Z,8Z,11Z,14Z)/18:1(11Z)); Phosphate; Pyrophosphate; Water; cis-Vaccenoyl-CoA

Summary:
Cardiolipin (CL) is an important component of the inner mitochondrial membrane where it constitutes about 20% of the total lipid composition. It is essential for the optimal function of numerous enzymes that are involved in mitochondrial energy metabolism. (Wikipedia) Cardiolipin biosynthesis occurs mainly in the mitochondria, but there also exists an alternative synthesis route for CDP-diacylglycerol that takes place in the endoplasmic reticulum. This second route may supplement this pathway. All membrane-localized enzymes are coloured dark green in the image. First, dihydroxyacetone phosphate (or glycerone phosphate) from glycolysis is used by the cytosolic enzyme glycerol-3-phosphate dehydrogenase [NAD(+)] to synthesize sn-glycerol 3-phosphate. Second, the mitochondrial outer membrane enzyme glycerol-3-phosphate acyltransferase esterifies an acyl-group to the sn-1 position of sn-glycerol 3-phosphate to form 1-acyl-sn-glycerol 3-phosphate (lysophosphatidic acid or LPA). Third, the enzyme 1-acyl-sn-glycerol-3-phosphate acyltransferase converts LPA into phosphatidic acid (PA or 1,2-diacyl-sn-glycerol 3-phosphate) by esterifying an acyl-group to the sn-2 position of the glycerol backbone. PA is then transferred to the inner mitochondrial membrane to continue cardiolipin synthesis. Fourth, magnesium-dependent phosphatidate cytidylyltransferase catalyzes the conversion of PA into CDP-diacylglycerol. Fifth, CDP-diacylglycerol--glycerol-3-phosphate 3-phosphatidyltransferase synthesizes phosphatidylglycerophosphate (PGP). Sixth, phosphatidylglycerophosphatase and protein-tyrosine phosphatase dephosphorylates PGP to form phosphatidylglycerol (PG). Last, cardiolipin synthase catalyzes the synthesis of cardiolipin by transferring a phosphatidyl group from a second CDP-diacylglycerol to PG. It requires a divalent metal cation cofactor.

References:
PMID 22409430, PMID 16305752, PMID 19393038